One subsystem of iGD1348_working (diCenzo-GC/ViNE_Reconstruction), a genome-scale metabolic model of an organism or community that the file does not name: 5 reactions and 5 genes.
The model file names no subsystems; reactions are grouped by the subsystem or pathway that their identifiers have in BiGG, VMH, KEGG or MetaCyc, so a group may be only a fragment of its pathway.

- L-Aspartate + H+ -> CO2 + beta-Alanine in the cytosol. L-Aspartate 1-carboxy-lyase (EC 4.1.1.11, 4.1.1.15), encoded by unknown gene. PROTEIN_ASSOCIATION:Unknown;KEGG_RID:R00489;PROTEIN_CLASS:4.1.1.11;SUPPORT_LEVEL:;REFERENCES:
- ATP + beta-Alanine + Pantoate -> PPi + AMP + H+ + PAN in the cytosol. Pantoate--beta-alanine ligase (EC 6.3.2.1), encoded by smc01880. PROTEIN_ASSOCIATION:PanC;KEGG_RID:R02473;PROTEIN_CLASS:6.3.2.1;SUPPORT_LEVEL:Experimental;REFERENCES:diCenzo et al 2018a
- L-Alanine + 3-Oxopropanoate <-> Pyruvate + beta-Alanine in the cytosol. L-Alanine:3-oxopropanoate aminotransferase (EC 2.6.1.18), encoded by smc04388 or smc01534. PROTEIN_ASSOCIATION:(smc04388 or smc01534);KEGG_RID:R00907;PROTEIN_CLASS:2.6.1.18;SUPPORT_LEVEL:;REFERENCES:
- NAD + CoA + 3-Oxopropanoate <-> NADH + CO2 + Acetyl-CoA in the cytosol. 3-Oxopropanoate oxioreductase (EC 1.2.1.18, 1.2.1.27), encoded by smc00781. PROTEIN_ASSOCIATION:IolA;KEGG_RID:R00705;PROTEIN_CLASS:1.2.1.18;SUPPORT_LEVEL:Experimental;REFERENCES:Boutte et al 2008; Kohler et al 2010
- H+ + Malonyl-CoA <-> CO2 + Acetyl-CoA in the cytosol. Malonyl-CoA carboxy-lyase (EC 4.1.1.9), encoded by sma0151. PROTEIN_ASSOCIATION:MatMA;KEGG_RID:R00233;PROTEIN_CLASS:4.1.1.9;SUPPORT_LEVEL:Experimental;REFERENCES:Chen et al 2010

Genes: smc01880, smc00781, sma0151, smc04388, smc01534

Subsystem: beta-Alanine metabolism